2775506928_genes (wtscott31/megasphaera-mjr8396c-gem): Salmonella enterica serotype O:54 O antigen biosynthesis
Organism: an organism or community that the file does not name
4 reactions and 2 genes.

1. UDP-N-acetyl-D-glucosamine 2-epimerase (rxn00292_c0), EC 5.1.3.14
   H2O + UDP-N-acetylglucosamine => UDP + N-Acetyl-D-mannosamine  (cytosol)

2. UDP-N-acetyl-D-glucosamine 2-epimerase (rxn00297_c0), EC 5.1.3.14
   UDP-N-acetylglucosamine <=> UDP-N-acetyl-D-mannosamine  (cytosol)
   Genes: 2776382203

3. N-acetyl-D-mannosamine N-acetylmannosaminohydrolase (rxn01953_c0), EC 5.1.3.14
   H2O + UDP-N-acetyl-D-mannosamine => UDP + N-Acetyl-D-mannosamine  (cytosol)
   Genes: 2776382203

4. UDP-N-acetyl-D-glucosamine:undecaprenyl-phosphate N-acetyl-D-glucosamine phosphotransferase (rxn08040_c0), EC 2.7.8.33
   UDP-N-acetylglucosamine + Undecaprenylphosphate <=> UMP + Undecaprenyl diphospho N-acetyl-glucosamine  (cytosol)
   Genes: 2776382202

Genes: 2776382203, 2776382202